Cardiolipin Biosynthesis CL(22:5(4Z,7Z,10Z,13Z,16Z)/18:4(6Z,9Z,12Z,15Z)/18:1(9Z)/14:0) (SMP0244690)

Organism: Homo sapiens
Category: Metabolite Pathway / Metabolic

Reactions among these elements:
1. Dihydroxyacetone phosphate + NADH => Glycerol 3-phosphate + NAD; catalyst: Glycerol-3-phosphate dehydrogenase [NAD(+)], cytoplasmic (GPD1)
2. Osbondoyl-CoA + Glycerol 3-phosphate => Coenzyme A + LysoPA(22:5(4Z,7Z,10Z,13Z,16Z)/0:0); catalyst: Glycerol-3-phosphate acyltransferase (GPAM)

Proteins:
Glycerol-3-phosphate dehydrogenase [NAD(+)], cytoplasmic (GPD1, P21695); 1-Acyl-sn-glycerol-3-phosphate acyltransferase epsilon (AGPAT5, Q9NUQ2); Phosphatidate cytidylyltransferase 2 (CDS2, O95674); CDP-diacylglycerol--glycerol-3-phosphate 3-phosphatidyltransferase, mitochondrial (PGS1, Q32NB8); Phosphatidylglycerophosphatase and protein-tyrosine phosphatase 1 (PTPMT1, Q8WUK0); Cardiolipin synthase (CRLS1, Q9UJA2); Glycerol-3-phosphate acyltransferase

Genes in the diagram:
GPAM

Metabolites:
CDP-DG(18:1(9Z)/14:0); Coenzyme A; Cytidine monophosphate; Cytidine triphosphate; Dihydroxyacetone phosphate; Glycerol 3-phosphate; Hydrogen Ion; LysoPA(22:5(4Z,7Z,10Z,13Z,16Z)/0:0); NAD; NADH; Osbondoyl-CoA; PA(22:5(4Z,7Z,10Z,13Z,16Z)/18:4(6Z,9Z,12Z,15Z)); PG(16:0/16:0); Phosphate; Pyrophosphate; Stearidonoyl-CoA; Water

Summary:
Cardiolipin (CL) is an important component of the inner mitochondrial membrane where it constitutes about 20% of the total lipid composition. It is essential for the optimal function of numerous enzymes that are involved in mitochondrial energy metabolism (Wikipedia). Cardiolipin biosynthesis occurs mainly in the mitochondria, but there also exists an alternative synthesis route for CDP-diacylglycerol that takes place in the endoplasmic reticulum. This second route may supplement this pathway. All membrane-localized enzymes are coloured dark green in the image. First, dihydroxyacetone phosphate (or glycerone phosphate) from glycolysis is used by the cytosolic enzyme glycerol-3-phosphate dehydrogenase [NAD(+)] to synthesize sn-glycerol 3-phosphate. Second, the mitochondrial outer membrane enzyme glycerol-3-phosphate acyltransferase esterifies an acyl-group to the sn-1 position of sn-glycerol 3-phosphate to form 1-acyl-sn-glycerol 3-phosphate (lysophosphatidic acid or LPA). Third, the enzyme 1-acyl-sn-glycerol-3-phosphate acyltransferase converts LPA into phosphatidic acid (PA or 1,2-diacyl-sn-glycerol 3-phosphate) by esterifying an acyl-group to the sn-2 position of the glycerol backbone. PA is then transferred to the inner mitochondrial membrane to continue cardiolipin synthesis. Fourth, magnesium-dependent phosphatidate cytidylyltransferase catalyzes the conversion of PA into CDP-diacylglycerol. Fifth, CDP-diacylglycerol--glycerol-3-phosphate 3-phosphatidyltransferase synthesizes phosphatidylglycerophosphate (PGP). Sixth, phosphatidylglycerophosphatase and protein-tyrosine phosphatase dephosphorylates PGP to form phosphatidylglycerol (PG). Last, cardiolipin synthase catalyzes the synthesis of cardiolipin by transferring a phosphatidyl group from a second CDP-diacylglycerol to PG. It requires a divalent metal cation cofactor.

References:
PMID 16678169, PMID 21173190, PMID 22409430, PMID 18238778, PMID 24549054, PMID 7772607, PMID 14702039, PMID 17974005